Pathway: Pentose phosphate pathway - Melissococcus plutonius DAT561
KEGG pathway mpx00030
Organism: Melissococcus plutonius DAT561 (Prokaryotes > Bacteria > Bacilli > Melissococcus)
Projected from a reference pathway through KEGG orthologs, so not all of it need apply to this organism.
Class: Metabolism > Carbohydrate metabolism

The pentose phosphate pathway is a process of glucose turnover that produces NADPH as reducing equivalents and pentoses as essential parts of nucleotides. There are two different phases in the pathway. One is irreversible oxidative phase in which glucose-6P is converted to ribulose-5P by oxidative decarboxylation, and NADPH is generated. The other is reversible non-oxidative phase in which phosphorylated sugars are interconverted to generate xylulose-5P, ribulose-5P, and ribose-5P. Phosphoribosyl pyrophosphate (PRPP) formed from ribose-5P is an activated compound used in the biosynthesis of histidine and purine/pyrimidine nucleotides. This pathway map also shows the Entner-Doudoroff pathway where 6-P-gluconate is dehydrated and then cleaved into pyruvate and glyceraldehyde-3P.

## Pentose phosphate pathway, oxidative phase, glucose-6P => ribulose-5P (module M00006, complete in this genome)
1) beta-D-Glucose 6-phosphate => D-Glucono-1,5-lactone 6-phosphate. beta-D-Glucose 6-phosphate + NADP+ <=> D-Glucono-1,5-lactone 6-phosphate + NADPH + H+ (R02736, EC 1.1.1.363, 1.1.1.49). Catalysed by glucose-6-phosphate 1-dehydrogenase: MPD5_1154. Alternatively: beta-D-Glucose 6-phosphate + NAD+ <=> D-Glucono-1,5-lactone 6-phosphate + NADH + H+ (R10907, EC 1.1.1.363). Catalysed by glucose-6-phosphate 1-dehydrogenase: MPD5_1154.
2) D-Glucono-1,5-lactone 6-phosphate => 6-Phospho-D-gluconate. D-Glucono-1,5-lactone 6-phosphate + H2O <=> 6-Phospho-D-gluconate (R02035, EC 3.1.1.31). Catalysed by 6-phosphogluconolactonase: MPD5_1048.
3) 6-Phospho-D-gluconate => D-Ribulose 5-phosphate. 6-Phospho-D-gluconate + NADP+ <=> D-Ribulose 5-phosphate + CO2 + NADPH + H+ (R01528, EC 1.1.1.44). Catalysed by 6-phosphogluconate dehydrogenase: MPD5_0621. Alternatively: 6-Phospho-D-gluconate + NAD+ <=> D-Ribulose 5-phosphate + CO2 + NADH + H+ (R10221, EC 1.1.1.343). Catalysed by 6-phosphogluconate dehydrogenase: MPD5_0621.

## Pentose phosphate pathway (Pentose phosphate cycle) (module M00004, partly present)
1) beta-D-Glucose 6-phosphate => D-Glucono-1,5-lactone 6-phosphate. Reaction R02736 (MPD5_1154), as in step 1 of module M00006. Alternatively: Reaction R10907 (MPD5_1154), as in step 1 of module M00006.
2) D-Glucono-1,5-lactone 6-phosphate => 6-Phospho-D-gluconate. Reaction R02035 (MPD5_1048), as in step 2 of module M00006.
3) 6-Phospho-D-gluconate => D-Ribulose 5-phosphate. Reaction R01528 (MPD5_0621), as in step 3 of module M00006. Alternatively: Reaction R10221 (MPD5_0621), as in step 3 of module M00006.
4) D-Ribulose 5-phosphate <=> D-Xylulose 5-phosphate (R01529, EC 5.1.3.1). Catalysed by ribulose-phosphate 3-epimerase: MPD5_0230.
5) From the product of step 3: D-Ribulose 5-phosphate <=> D-Ribose 5-phosphate. D-Ribose 5-phosphate <=> D-Ribulose 5-phosphate (R01056, EC 5.3.1.6). Catalysed by ribose 5-phosphate isomerase A: MPD5_0215.
6) D-Ribose 5-phosphate + D-Xylulose 5-phosphate <=> Sedoheptulose 7-phosphate + D-Glyceraldehyde 3-phosphate. Reaction R01641. No gene is listed for this step.
7) Sedoheptulose 7-phosphate + D-Glyceraldehyde 3-phosphate <=> D-Erythrose 4-phosphate + D-Fructose 6-phosphate. Reaction R08575. No gene is listed for this step.
8) D-Erythrose 4-phosphate + D-Xylulose 5-phosphate <=> D-Fructose 6-phosphate + D-Glyceraldehyde 3-phosphate. Reaction R01067. No gene is listed for this step.
9) D-Fructose 6-phosphate <=> alpha-D-Glucose 6-phosphate. alpha-D-Glucose 6-phosphate <=> D-Fructose 6-phosphate (R13199, EC 5.3.1.9). Catalysed by glucose-6-phosphate isomerase: MPD5_0950.
10) alpha-D-Glucose 6-phosphate <=> beta-D-Glucose 6-phosphate (R02739, EC 5.3.1.9). Catalysed by glucose-6-phosphate isomerase: MPD5_0950.

## Formaldehyde assimilation, ribulose monophosphate pathway (module M00345, partly present)
1) D-Ribulose 5-phosphate + Formaldehyde <=> D-arabino-Hex-3-ulose 6-phosphate. Reaction R05338. No gene is listed for this step.
2) D-arabino-Hex-3-ulose 6-phosphate <=> D-Fructose 6-phosphate. Reaction R05339. No gene is listed for this step.
3) D-Fructose 6-phosphate => D-Fructose 1,6-bisphosphate. ATP + D-Fructose 6-phosphate <=> ADP + D-Fructose 1,6-bisphosphate (R00756, EC 2.7.1.11). Catalysed by 6-phosphofructokinase 1: MPD5_0617.
4) D-Fructose 1,6-bisphosphate <=> D-Glyceraldehyde 3-phosphate. D-Fructose 1,6-bisphosphate <=> Glycerone phosphate + D-Glyceraldehyde 3-phosphate (R01068, EC 4.1.2.13). Catalysed by fructose-bisphosphate aldolase, class II: MPD5_0750.

## Further reactions
2-Dehydro-3-deoxy-6-phospho-D-gluconate <=> D-Glyceraldehyde 3-phosphate + Pyruvate (R05605, EC 4.1.2.14). Catalysed by 2-dehydro-3-deoxyphosphogluconate aldolase / (4S)-4-hydroxy-2-oxoglutarate aldolase: MPD5_0359.
D-Ribose 5-phosphate <=> 5-Phospho-alpha-D-ribose 1-diphosphate. ATP + D-Ribose 5-phosphate <=> AMP + 5-Phospho-alpha-D-ribose 1-diphosphate (R01049, EC 2.7.6.1). Catalysed by ribose-phosphate pyrophosphokinase: MPD5_0104, MPD5_1074.
2-Dehydro-3-deoxy-D-gluconate => 2-Dehydro-3-deoxy-6-phospho-D-gluconate. ATP + 2-Dehydro-3-deoxy-D-gluconate <=> ADP + 2-Dehydro-3-deoxy-6-phospho-D-gluconate (R01541, EC 2.7.1.45). Catalysed by 2-dehydro-3-deoxygluconokinase: MPD5_0360.
D-Xylulose 5-phosphate => D-Glyceraldehyde 3-phosphate. D-Xylulose 5-phosphate + Orthophosphate <=> Acetyl phosphate + D-Glyceraldehyde 3-phosphate + H2O (R01621, EC 4.1.2.9). Catalysed by xylulose-5-phosphate/fructose-6-phosphate phosphoketolase: MPD5_0931, MPD5_1447.
alpha-D-Glucose 6-phosphate <=> beta-D-Fructose 6-phosphate (R02740, EC 5.3.1.9). Catalysed by glucose-6-phosphate isomerase: MPD5_0950.
D-Gluconic acid => 6-Phospho-D-gluconate. ATP + D-Gluconic acid <=> ADP + 6-Phospho-D-gluconate (R01737, EC 2.7.1.12). Catalysed by gluconokinase: MPD5_1053.
D-Ribose <=> D-Ribose 5-phosphate. ATP + D-Ribose <=> ADP + D-Ribose 5-phosphate (R01051, EC 2.7.1.15). Catalysed by ribokinase: MPD5_1550.
alpha-D-Ribose 1-phosphate <=> D-Ribose 5-phosphate (R01057, EC 5.4.2.2, 5.4.2.7). Catalysed by phosphoglucomutase: MPD5_0717; phosphopentomutase: MPD5_1624.
beta-D-Glucose <=> D-Glucono-1,5-lactone. beta-D-Glucose + NAD+ <=> D-Glucono-1,5-lactone + NADH + H+ (R01520, EC 1.1.1.47). Catalysed by glucose 1-dehydrogenase: MPD5_0160.
beta-D-Glucose <=> D-Glucono-1,5-lactone. beta-D-Glucose + NADP+ <=> D-Glucono-1,5-lactone + NADPH + H+ (R01521, EC 1.1.1.47). Catalysed by glucose 1-dehydrogenase: MPD5_0160.
2-Deoxy-D-ribose 1-phosphate <=> 2-Deoxy-D-ribose 5-phosphate (R02749, EC 5.4.2.7). Catalysed by phosphopentomutase: MPD5_1624.
2-Deoxy-D-ribose 5-phosphate <=> D-Glyceraldehyde 3-phosphate. 2-Deoxy-D-ribose 5-phosphate <=> D-Glyceraldehyde 3-phosphate + Acetaldehyde (R01066, EC 4.1.2.4). Catalysed by deoxyribose-phosphate aldolase: MPD5_1625.
Deoxyribose <=> 2-Deoxy-D-ribose 5-phosphate. 2-Deoxy-D-ribose 5-phosphate + ADP <=> Deoxyribose + ATP (R02750, EC 2.7.1.15). Catalysed by ribokinase: MPD5_1550.

## Modules complete in this genome
Glucuronate degradation, glucuronate => pyruvate + glyceraldehyde-3P (M00061)
PRPP biosynthesis, ribose-5P => PRPP (M00005)
Pentose phosphate pathway, oxidative phase, glucose-6P => ribulose-5P (M00006)
Galacturonate degradation, bacteria, galacturonate => pyruvate + glyceraldehyde-3P (M00631)
